One subsystem of Path2Models BMID000000141176, a genome-scale metabolic model of Erythrobacter litoralis (strain HTCC2594): 27 reactions and 30 genes.
The model assigns no subsystems; reactions are grouped by the KEGG pathway of their KEGG reaction, so a group may be only a fragment of its pathway. Arrows are two-way because the pipeline did not curate directions.

1. ATP:L-aspartate 4-phosphotransferase, EC 2.7.2.4
   ATP + L-aspartate(1-) <-> 4-phosphonato-L-aspartic acid(2-) + ADP  (intracellular)
   Genes: ELI_14545 or MetaCyc_GHLE_2957_MONOMER

2. L-Aspartate-4-semialdehyde:NADP+ oxidoreductase (phosphorylating), EC 1.2.1.11
   H(+) + 4-phosphonato-L-aspartic acid(2-) + NADPH <-> L-aspartate 4-semialdehyde + NADP(+) + phosphate  (intracellular)
   Genes: ELI_07430 or MetaCyc_GHLE_1516_MONOMER

3. L-Homoserine:NAD+ oxidoreductase, EC 1.1.1.3
   H(+) + NADH(2-) + L-aspartate 4-semialdehyde <-> L-homoserine zwitterion + NAD(+)  (intracellular)
   Genes: ELI_13775

4. L-homoserine:NADP+ oxidoreductase, EC 1.1.1.3
   H(+) + L-aspartate 4-semialdehyde + NADPH <-> L-homoserine zwitterion + NADP(+)  (intracellular)
   Genes: ELI_13775 or MetaCyc_GHLE_2803_MONOMER

5. Acetyl-CoA:L-homoserine O-acetyltransferase, EC 2.3.1.31
   CoA + O-acetyl-L-homoserine zwitterion <-> acetyl-CoA(4-) + L-homoserine zwitterion  (intracellular)
   Genes: ELI_11410 or MetaCyc_GHLE_2322_MONOMER

6. acetyl-CoA:L-serine O-acetyltransferase, EC 2.3.1.30
   CoA + O-acetyl-L-serine zwitterion <-> acetyl-CoA(4-) + L-serine  (intracellular)
   Genes: ELI_08835 or MetaCyc_GHLE_1800_MONOMER

7. L-serine hydro-lyase (adding homocysteine; L-cystathionine-forming), EC 4.2.1.22
   H2O + L-cystathionine dizwitterion <-> homocysteine zwitterion + L-serine  (intracellular)
   Genes: MetaCyc_GHLE_356_MONOMER

8. O4-succinyl-L-homoserine:hydrogen sulfide S-(3-amino-3-carboxypropyl)transferase, EC 2.5.1.-, 2.5.1.48, 4.2.99.9
   O-succinyl-L-homoserinate(1-) + hydrogen sulfide <-> homocysteine zwitterion + succinate(2-)  (intracellular)
   Genes: ELI_08290

9. 5-Methyltetrahydrofolate:L-homocysteine S-methyltransferase, EC 2.1.1.13, 2.1.1.14
   L-methionine zwitterion + (6S)-5,6,7,8-tetrahydrofolate <-> homocysteine zwitterion + 5-methyltetrahydrofolate(2-)  (intracellular)
   Genes: ELI_10080 or ELI_10090 or MetaCyc_GHLE_2051_MONOMER

10. L-cystathionine L-homocysteine-lyase (deaminating; pyruvate-forming), EC 4.4.1.8
   H2O + L-cystathionine dizwitterion <-> homocysteine zwitterion + NH4(+) + pyruvate  (intracellular)
   Genes: ELI_01900 or MetaCyc_GHLE_390_MONOMER or MetaCyc_GHLE_1690_MONOMER

11. S-Adenosyl-L-homocysteine hydrolase, EC 3.3.1.1
   S-adenosyl-L-homocysteine + H2O <-> homocysteine zwitterion + adenosine  (intracellular)
   Genes: ELI_05040 or MetaCyc_GHLE_1030_MONOMER

12. S-Adenosyl-L-methionine:L-homocysteine S-methyltransferase, EC 2.1.1.-, 2.1.1.10
   H(+) + S-adenosyl-L-homocysteine + L-methionine zwitterion <-> homocysteine zwitterion + S-adenosyl-L-methionine  (intracellular)
   Genes: ELI_10080 or ELI_10090

13. ATP:L-methionine S-adenosyltransferase, EC 2.5.1.6
   H2O + ATP + L-methionine zwitterion <-> diphosphate(3-) + S-adenosyl-L-methionine + phosphate  (intracellular)
   Genes: ELI_14285 or MetaCyc_GHLE_2905_MONOMER

14. Trimethylaminoacetate:L-homosysteine S-methyltransferase, EC 2.1.1.5
   homocysteine zwitterion + betaine <-> N,N-dimethylglycine zwitterion + L-methionine zwitterion  (intracellular)
   Genes: ELI_10080 or ELI_10090

15. R07396, EC 2.6.1.2, 2.6.1.42, 2.6.1.5, 2.6.1.57, 2.6.1.6, 2.6.1.73
   4-methylthio-2-oxobutanoate + L-glutamate <-> 2-oxoglutarate + L-methionine zwitterion  (intracellular)
   Genes: ELI_00130

16. L-methionine methanethiol-lyase (deaminating;2-oxobutanoate-forming), EC 4.4.1.11
   H2O + L-methionine zwitterion <-> NH4(+) + 2-oxobutanoate + methanethiol  (intracellular)
   Genes: ELI_09475 or MetaCyc_GHLE_1929_MONOMER

17. L-cystathionine cysteine-lyase (deaminating; 2-oxobutanoate-forming), EC 4.4.1.1
   H2O + L-cystathionine dizwitterion <-> NH4(+) + 2-oxobutanoate + L-cysteine zwitterion  (intracellular)
   Genes: MetaCyc_GHLE_356_MONOMER

18. O3-acetyl-L-serine:hydrogen-sulfide 2-amino-2-carboxyethyltransferase, EC 2.5.1.47, 2.5.1.49, 2.5.1.65, 4.2.99.8
   acetate + L-cysteine zwitterion <-> O-acetyl-L-serine zwitterion + hydrogen sulfide  (intracellular)
   Genes: ELI_01730 or ELI_05900 or MetaCyc_GHLE_356_MONOMER

19. O3-Acetyl-L-serine acetate-lyase (adding hydrogen sulfide), EC 2.5.1.47, 2.5.1.48
   H(+) + S-sulfo-L-cysteine + acetate <-> trioxidosulfanidosulfate(1-) + O-acetyl-L-serine zwitterion  (intracellular)
   Genes: MetaCyc_GHLE_356_MONOMER

20. 3-Mercaptopyruvate:cyanide sulfurtransferase, EC 2.8.1.2
   pyruvate + trioxidosulfanidosulfate(1-) <-> 3-mercaptopyruvate + HSO(3)(-)  (intracellular)
   Genes: ELI_01905

21. L-Cysteine hydrogen-sulfide-lyase (deaminating; pyruvate-forming), EC 4.1.99.1, 4.4.1.1, 4.4.1.8
   H2O + L-cysteine zwitterion <-> H(+) + NH4(+) + pyruvate + hydrogen sulfide  (intracellular)
   Genes: ELI_01900

22. O-acetyl-L-homoserine:hydrogen sulfide S-(3-amino-3-carboxypropyl)transferase, EC 2.5.1.49, 4.2.99.10, 4.2.99.8
   O-acetyl-L-homoserine zwitterion + hydrogen sulfide <-> homocysteine zwitterion + acetate  (intracellular)
   Genes: MetaCyc_GHLE_1690_MONOMER

23. 5-Methyltetrahydropteroyltri-L-glutamate:L-homocysteine S-methyltransferase, EC 2.1.1.14
   homocysteine zwitterion + 5-methyltetrahydropteroyltri-L-glutamate(4-) <-> tetrahydropteroyltri-L-glutamate(4-) + L-methionine zwitterion  (intracellular)
   Genes: ELI_10080 or ELI_10090

24. L-Methionine:oxygen oxidoreductase (deaminating), EC 1.4.3.2
   H2O + dioxygen + L-methionine zwitterion <-> NH4(+) + hydrogen peroxide + 4-methylthio-2-oxobutanoate  (intracellular)
   Genes: ELI_00130

25. L-Cystine L-Cysteine-lyase (deaminating), EC 4.4.1.1, 4.4.1.8
   H2O + L-cystine zwitterion <-> NH4(+) + pyruvate + 3-disulfanyl-L-alanine zwitterion  (intracellular)
   Genes: ELI_01900

26. O-Succinyl-L-homoserine succinate-lyase (adding cysteine), EC 2.5.1.48, 4.2.99.9
   H(+) + succinate(2-) + L-cystathionine dizwitterion <-> L-cysteine zwitterion + O-succinyl-L-homoserinate(1-)  (intracellular)
   Genes: MetaCyc_GHLE_390_MONOMER

27. S-methyl-5'-thioadenosine:phosphate S-methyl-5-thio-alpha-D-ribosyl-transferase, EC 2.4.2.28
   adenine + S-methyl-5-thio-alpha-D-ribose 1-phosphate(2-) <-> 5'-S-methyl-5'-thioadenosine + phosphate  (intracellular)
   Genes: ELI_01490 or MetaCyc_GHLE_308_MONOMER

Subsystem: Cysteine and methionine metabolism